Riboflavin metabolism in Streptococcus pyogenes serotype M18 (strain MGAS8232)
Subsystem of Path2Models BMID000000141463, a genome-scale metabolic model of Streptococcus pyogenes serotype M18 (strain MGAS8232). It holds 4 reactions and 3 genes.
The model assigns no subsystems; reactions are grouped by the KEGG pathway of their KEGG reaction, so a group may be only a fragment of its pathway. Arrows are two-way because the pipeline did not curate directions.

reaction | equation | compartment | EC | gene rule | PMID
ATP:FMN adenylyltransferase | H(+) + ATP + flavin mononucleotide <=> diphosphate(3-) + FAD | intracellular | 2.7.7.2 | spyM18_1199 | -
riboflavin-5-phosphate phosphohydrolase (acid optimum) | H2O + flavin mononucleotide <=> riboflavin + phosphate | intracellular | 3.1.3.-, 3.1.3.2 | spyM18_1074 | -
ATP:riboflavin 5'-phosphotransferase | H(+) + flavin mononucleotide + ADP <=> riboflavin + ATP | intracellular | 2.7.1.26 | spyM18_1199 or MetaCyc_GHJG_1037_MONOMER | -
CTP:riboflavin 5'-phosphotransferase | H(+) + CDP + flavin mononucleotide <=> riboflavin + CTP(3-) | intracellular | 2.7.1.161 | spyM18_1199 | -

Genes: spyM18_1199, spyM18_1074, MetaCyc_GHJG_1037_MONOMER